iSyn706 (extrevaro/CYANICA): Oxidative phosphorylation
Organism: an organism or community that the file does not name
17 reactions.

reaction | equation | compartment | EC | gene rule | PMID
ATPS4rpp: ATP synthase (four protons for one ATP) (periplasm) | 3 ADP [cytoplasm] + 3 Phosphate [cytoplasm] + 14 H+ [periplasm] => 3 H2O [cytoplasm] + 11 H+ [cytoplasm] + 3 ATP [cytoplasm] | several | 3.6.3.14 | - | -
ATPSu: ATP synthetase(u) | 3 ADP [cytoplasm] + 3 Phosphate [cytoplasm] + 14 h [vacuole] => 3 H2O [cytoplasm] + 11 H+ [cytoplasm] + 3 ATP [cytoplasm] | several | - | - | -
NADH5: NADH dehydrogenase (ubiquinone-8 ) | H+ + Nicotinamide adenine dinucleotide - reduced + Ubiquinone-8 => Nicotinamide adenine dinucleotide + Ubiquinol-8 | cytoplasm | - | - | -
NDH1_1u: NAD(P)H dehydrogenase (plastoquinone-8 & 3 protons) (tilacoide) | 4 H+ [cytoplasm] + Nicotinamide adenine dinucleotide phosphate - reduced [cytoplasm] + pq [vacuole] => Nicotinamide adenine dinucleotide phosphate [cytoplasm] + 3 h [vacuole] + pqh2 [vacuole] | several | - | - | -
NDH1_2u: NAD(P)H dehydrogenase (plastoquinone-8 & 3 protons) (tilacoide) | 4 H+ [cytoplasm] + Nicotinamide adenine dinucleotide - reduced [cytoplasm] + pq [vacuole] => Nicotinamide adenine dinucleotide [cytoplasm] + 3 h [vacuole] + pqh2 [vacuole] | several | - | - | -
NDH2_syn: NADH dehydrogenase 2 (plastoquinone-8) (tilacoide) | H+ [cytoplasm] + Nicotinamide adenine dinucleotide - reduced [cytoplasm] + pq [vacuole] => Nicotinamide adenine dinucleotide [cytoplasm] + pqh2 [vacuole] | several | - | - | -
PPA: inorganic diphosphatase | H2O + Diphosphate => H+ + 2 Phosphate | cytoplasm | 3.6.1.1 | - | -
PPK2r: polyphosphate kinase | Diphosphate + ATP <=> ADP + Inorganic triphosphate | cytoplasm | - | - | -
SUCDi: succinate dehydrogenase (irreversible) | Ubiquinone-8 + Succinate => Fumarate + Ubiquinol-8 | cytoplasm | - | - | -
SUCDu_syn: succinate dehydrogenase (tilacoild) | pq [vacuole] + Succinate [cytoplasm] => Fumarate [cytoplasm] + pqh2 [vacuole] | several | - | - | -
R00082: Ferrocytochrome c2:oxygen oxidoreductase | O2 + 4 focytc6 <=> 2 H2O + 4 ficytc6 | cytoplasm | - | - | -
CYO1b2pp_syn: cytochrome c oxidase, synechocystis (2 protons periplasm) | 4 H+ [cytoplasm] + 2 Plastocyanin(Cu+) [periplasm] + 0.5 O2 [periplasm] => 2 H+ [periplasm] + 2 Plastocyanin(Cu2+) [periplasm] + H2O [periplasm] | several | - | - | -
CBFCpp: cytochrome b6/f complex periplasm | 2 H+ [cytoplasm] + 2 Plastocyanin(Cu2+) [periplasm] + Plastoquinol [periplasm] => 4 H+ [periplasm] + 2 Plastocyanin(Cu+) [periplasm] + Plastoquinone [periplasm] | several | - | - | -
NDH1_1p: NAD(P)H dehydrogenase (plastoquinone-8 & 3 protons) (periplasm) | 4 H+ [cytoplasm] + Nicotinamide adenine dinucleotide phosphate - reduced [cytoplasm] + Plastoquinone [periplasm] => Nicotinamide adenine dinucleotide phosphate [cytoplasm] + 3 H+ [periplasm] + Plastoquinol [periplasm] | several | - | - | -
CBFC2pp: cytochrome b6/f complex periplasm | 2 H+ [cytoplasm] + 2 Ferricytochrome c6 [periplasm] + Plastoquinol [periplasm] => 4 H+ [periplasm] + 2 Ferrocytochrome c6 [periplasm] + Plastoquinone [periplasm] | several | - | - | -
CYO1bpp_syn: cytochrome c oxidase, synechocystis (2 protons) | 4 H+ [cytoplasm] + 0.5 O2 [periplasm] + 2 Ferrocytochrome c6 [periplasm] => 2 H+ [periplasm] + H2O [periplasm] + 2 Ferricytochrome c6 [periplasm] | several | - | - | -
NDH1_2p: NAD(P)H dehydrogenase (plastoquinone-8 & 3 protons) (periplasm) | 4 H+ [cytoplasm] + Nicotinamide adenine dinucleotide - reduced [cytoplasm] + Plastoquinone [periplasm] => Nicotinamide adenine dinucleotide [cytoplasm] + 3 H+ [periplasm] + Plastoquinol [periplasm] | several | - | - | -